De Novo Triacylglycerol Biosynthesis TG(21:0/17:0/8:0) (SMP0108377, PW109419)

Organism: Bos taurus
Category: Metabolic

Summary
A triglyceride (TG, triacylglycerol, TAG, or triacylglyceride) is an ester derived from glycerol and three fatty acids. Triglycerides are the main constituents of body fat in humans and other animals, as well as vegetable fat. They are also present in the blood to enable the bidirectional transference of adipose fat and blood glucose from the liver, and are a major component of human skin oils (Wikipedia). De novo biosynthesis of triglycerides is also known as the phosphatidic acid pathway, and it is mainly associated with the liver and adipose tissue. All membrane-localized enzymes are coloured dark green in the image. First, dihydroxyacetone phosphate (or glycerone phosphate) from glycolysis is used by the cytosolic enzyme glycerol-3-phosphate dehydrogenase [NAD(+)] to synthesize sn-glycerol 3-phosphate. Second, the mitochondrial outer membrane enzyme glycerol-3-phosphate acyltransferase esterifies an acyl-group to the sn-1 position of sn-glycerol 3-phosphate to form 1-acyl-sn-glycerol 3-phosphate (lysophosphatidic acid or LPA). The next three steps are localized to the endoplasmic reticulum membrane. The enzyme 1-acyl-sn-glycerol-3-phosphate acyltransferase converts LPA into phosphatidic acid (1,2-diacyl-sn-glycerol 3-phosphate) by esterifying an acyl-group to the sn-2 position of the glycerol backbone. Next, magnesium-dependent phosphatidate phosphatase catalyzes the conversion of phosphatidic acid into diacylglycerol. Last, the enzyme diacylglycerol O-acyltransferase synthesizes triacylglycerol from diacylglycerol and a fatty acyl-CoA.

Reactions and transport
1. NADH + Dihydroxyacetone phosphate + Hydrogen Ion => NAD + Glycerol 3-phosphate; catalysed by Glycerol-3-phosphate dehydrogenase [NAD(+)], cytoplasmic (GPD1)
2. Heneicosanoyl-CoA + Glycerol 3-phosphate => Coenzyme A + LPA(21:0/0:0); catalysed by Dihydroxyacetone phosphate acyltransferase (GNPAT)
3. Transport: LPA(21:0/0:0) [Mitochondrial Outer Membrane] => LPA(21:0/0:0) [Endoplasmic Reticulum Membrane]
4. Heptadecanoyl-CoA + LPA(21:0/0:0) => Coenzyme A + PA(21:0/17:0); catalysed by 1-acyl-sn-glycerol-3-phosphate acyltransferase alpha (AGPAT1)
5. PA(21:0/17:0) + Water => DG(21:0/17:0/0:0) + Phosphate; catalysed by Lipin 1 (LPIN1)
6. DG(21:0/17:0/0:0) + Octanoyl-CoA => Coenzyme A + TG(21:0/17:0/8:0); catalysed by Diacylglycerol O-acyltransferase 1 (DGAT1)

Linked pathways
Glycolysis via Dihydroxyacetone phosphate

Proteins
Glycerol-3-phosphate dehydrogenase [NAD(+)], cytoplasmic (GPD1, Q5EA88); Dihydroxyacetone phosphate acyltransferase (GNPAT, A4IF87); Lipin 1 (LPIN1, E1BPE8); Diacylglycerol O-acyltransferase 1 (DGAT1, Q8MK44); 1-acyl-sn-glycerol-3-phosphate acyltransferase alpha (AGPAT1, Q95JH2)

Metabolites
Coenzyme A; DG(21:0/17:0/0:0); Dihydroxyacetone phosphate; Glycerol 3-phosphate; Heneicosanoyl-CoA; Heptadecanoyl-CoA; Hydrogen Ion; LPA(21:0/0:0); NAD; NADH; Octanoyl-CoA; PA(21:0/17:0); Phosphate; TG(21:0/17:0/8:0); Water